Mismatch repair - Pseudomonas sp. NBB
KEGG pathway psnd03430
Organism: Pseudomonas sp. NBB (Prokaryotes > Bacteria > other Gammaproteobacteria > Pseudomonas)
Genes are placed on KEGG's reference pathway by orthology. The organism may not use every step.
Only part of this genome's gene assignments is listed here.
Class: Genetic Information Processing > Replication and repair

[Genes]
* sbcB (NY023_22525): exodeoxyribonuclease I [K01141; EC 3.1.11.1]
* dnaE (NY023_06170): DNA polymerase III subunit alpha [K02337; EC 2.7.7.7]
* dnaN (NY023_00010): DNA polymerase III subunit beta [K02338; EC 2.7.7.7]
* dnaX (NY023_19200): DNA polymerase III subunit gamma/tau [K02343; EC 2.7.7.7]
* mutS (NY023_06260): DNA mismatch repair protein MutS [K03555]
* mutL (NY023_24840): DNA mismatch repair protein MutL [K03572]
* xseA (NY023_05395): exodeoxyribonuclease VII large subunit [K03601; EC 3.1.11.6]
* recJ (NY023_05800): single-stranded-DNA-specific exonuclease [K07462; EC 3.1.-.-]
